A KEGG organism pathway
Organism: Alteromonas mediterranea UM7 (Prokaryotes > Bacteria > other Gammaproteobacteria > Alteromonas)
Projected from a reference pathway through KEGG orthologs, so not all of it need apply to this organism.

[Interactions and regulation (reference wiring, genes placed by orthology)]
Key: -> activation, -| inhibition, => induced expression, =| repressed expression, --- binding, -+- dissociation, ..> indirect effect, -/- lost interaction, ... state change.
I635_06840 [glrK] -> I635_06850 [glrR] (phosphorylation)
I635_17270 [crp]/I635_12665 [crp] => I635_18830 [zur]

[Genes]
I635_18775: RNA-binding protein Hfq [K03666]
I635_07345: anthranilate synthase component I [K01657; EC 4.1.3.27]
I635_07340: glutamine amido-transferase [K01658; EC 4.1.3.27]
I635_04695: rhamnosyltransferase [K12990; EC 2.4.1.-]
I635_06790: phospho-2-dehydro-3-deoxyheptonate aldolase [K01626; EC 2.5.1.54]
I635_07195: phospho-2-dehydro-3-deoxyheptonate aldolase [K01626; EC 2.5.1.54]
I635_06840: two-component system sensor kinase [K07711; EC 2.7.13.3]
I635_06850: two-component system response regulator [K07715]
I635_18390: glutamate decarboxylase [K01580; EC 4.1.1.15]
I635_15935: signal peptide prediction [K02055]
I635_04010: extracellular ligand-binding receptor [K01999]
I635_07395: vcbs repeat-containing protein [K20276]
I635_12690: acyl-CoA synthase [K01897; EC 6.2.1.3]
I635_12950: acyl-CoA synthetase [K01897; EC 6.2.1.3]
I635_03585: long-chain-fatty-acid--CoA ligase [K01897; EC 6.2.1.3]
I635_11925: AMP-binding protein [K01897; EC 6.2.1.3]
I635_17270: cAMP-binding protein - catabolite protein activator and regulatory subunit of cAMP-dependent protein kinase [K10914]
I635_12665: cyclic nucleotide-binding protein [K10914]
I635_18830: ferric uptake regulator family protein [K09823]
I635_00930: GTP cyclohydrolase II [K01497; EC 3.5.4.25]
I635_13330: Riboflavin biosynthesis protein RibD [K11752; EC 3.5.4.26, 1.1.1.193]
I635_06000: RND efflux system outer membrane lipoprotein [K18139]
I635_04065: NodT family RND efflux system outer membrane lipoprotein [K18139]
I635_20505: inner membrane protein [K03217]
I635_17940: cold-active serine alkaline protease [K14645; EC 3.4.21.-]
I635_03980: bifunctional preprotein translocase subunit SecD/SecF [K12257]
I635_18570: preprotein translocase subunit SecE [K03073]
I635_09835: protein-export membrane protein secG [K03075]
secY (I635_17875): preprotein translocase subunit SecY [K03076]
yajC (I635_13835): preprotein translocase subunit YajC [K03210]
I635_15030: preprotein translocase subunit SecA [K03070; EC 7.4.2.8]
I635_18320: signal recognition particle GTPase [K03110]
I635_02455: preprotein translocase subunit SecB [K03071]
I635_06695: signal recognition particle protein [K03106; EC 3.6.5.4]

Name of this pathway: Quorum sensing - Alteromonas mediterranea UM7
KEGG pathway amai02024
Class: Cellular Processes > Cellular community - prokaryotes

Quorum sensing (QS) is a regulatory system that allows bacteria to share information about cell density and adjust gene expression accordingly. All QS bacteria produce and release chemical signal molecules called autoinducers (AIs) that increase in concentration as a function of cell density. The most commonly studied AIs belong to one of the following three categories: acylated homoserine lactones, also referred to as AI-1, used by Gram-negative bacteria; peptide signals, used by Gram-positive bacteria; and AI-2, used by both Gram-negative and Gram-positive bacteria. QS can be divided into at least 4 steps: production of AIs by the bacterial cell; release of AIs, either actively or passively, into the surrounding environment; recognition of AIs by specific receptors; and leading to changes in gene regulation once they exceed a threshold concentration. The processes controlled by QS include virulence, competence, conjugation, antibiotic production, motility, sporulation, and biofilm formation.
